One subsystem of GCA_040096145.1 (dienerlab/2026_strain_course), a genome-scale metabolic model of an organism or community that the file does not name: 10 reactions and 10 genes.

reaction | equation | compartment | EC | gene rule | PMID
pyruvate:NAD+ 2-oxidoreductase (CoA-acetylating) | Pyruvate + NAD + CoA → CO2 + NADH + Acetyl-CoA | cytosol | 1.2.1.104 | JBBMFH010000011_1_109 | -
glycine synthase | NAD + Glycine + Tetrahydrofolate → CO2 + NH3 + NADH + 5-10-Methylenetetrahydrofolate | cytosol | 1.4.4.2 | JBBMFH010000016_1_111 or JBBMFH010000034_1_45 | -
Dihydrolipoamide:NAD+ oxidoreductase | NAD + Dihydrolipoamide ⇌ H+ + NADH + Lipoamide | cytosol | 1.8.1.4 | JBBMFH010000011_1_111 or JBBMFH010000014_1_14 or JBBMFH010000019_1_6 or JBBMFH010000078_1_1 | -
2-oxoadipate dehydrogenase complex | H+ + NAD + CoA + 2-Oxoadipate → CO2 + NADH + Glutaryl-CoA | cytosol | 1.2.4.2 | JBBMFH010000005_1_119 or JBBMFH010000005_1_120 or JBBMFH010000011_1_111 or JBBMFH010000014_1_14 or JBBMFH010000019_1_6 or JBBMFH010000078_1_1 | -
S-Aminomethyldihydrolipoylprotein:(6S)-tetrahydrofolate aminomethyltransferase (ammonia-forming) | H2O + 5-10-Methenyltetrahydrofolate ⇌ H+ + 5-Formyltetrahydrofolate | cytosol | 2.1.2.10 | JBBMFH010000016_1_109 | -
2-Oxoglutarate dehydrogenase complex | NAD + 2-Oxoglutarate + CoA → CO2 + NADH + Succinyl-CoA | cytosol | 1.2.4.2 | JBBMFH010000005_1_119 or JBBMFH010000005_1_120 or JBBMFH010000011_1_111 or JBBMFH010000014_1_14 or JBBMFH010000019_1_6 or JBBMFH010000078_1_1 | -
enzyme N6-(dihydrolipoyl)lysine:NAD+ oxidoreductase | NAD + Dihydrolipoamide-E ⇌ H+ + NADH + Enzyme N6-(lipoyl)lysine | cytosol | 1.8.1.4 | JBBMFH010000011_1_111 or JBBMFH010000014_1_14 or JBBMFH010000019_1_6 or JBBMFH010000078_1_1 | -
glycine:lipoylprotein oxidoreductase (decarboxylating and acceptor-aminomethylating) | H+ + Glycine + Lipoylprotein ⇌ CO2 + S-Aminomethyldihydrolipoylprotein | cytosol | 1.4.4.2 | JBBMFH010000016_1_111 | -
S-aminomethyldihydrolipoylprotein:(6S)-tetrahydrofolate aminomethyltransferase (ammonia-forming) | Tetrahydrofolate + S-Aminomethyldihydrolipoylprotein → NH3 + 5-10-Methylenetetrahydrofolate + Dihydrolipolprotein | cytosol | 2.1.2.10 | JBBMFH010000016_1_109 | -
dihydrolipoylprotein:NAD+ oxidoreductase | NAD + Dihydrolipolprotein ⇌ H+ + NADH + Lipoylprotein | cytosol | 1.8.1.4 | JBBMFH010000011_1_111 or JBBMFH010000014_1_14 or JBBMFH010000019_1_6 or JBBMFH010000078_1_1 | -

Subsystem: glycine cleavage